One subsystem of Model Exported from COBRA Toolbox (emilpaulitz/PCM), a genome-scale metabolic model of an organism or community that the file does not name: 8 reactions and 70 genes (part 58 of 68).

(continued) ATTanz_1_2G29960 and ATTanz_1_3G30260 and ATTanz_1_3G46540 and ATTanz_1_4G14150 and AtCg00070 and AtCg00080 and AtCg00220 and AtCg00270 and AtCg00300 and AtCg00550 and AtCg00560 and AtCg00570 and AtCg00580 and AtCg00690 and AtCg00700) or (ATTanz_1_CG10300 and ATTanz_1_CG10500 and ATTanz_1_CG11160 and ATTanz_1_CG11350 and ATTanz_1_1G15490 and ATTanz_1_1G42390 and ATTanz_1_1G59910 and ATTanz_1_1G70640 and ATTanz_1_2G14190 and ATTanz_1_2G29960 and ATTanz_1_3G30260 and ATTanz_1_3G46540 and ATTanz_1_4G14150 and AtCg00070 and AtCg00080 and AtCg00220 and AtCg00270 and AtCg00300 and AtCg00550 and AtCg00560 and AtCg00570 and AtCg00580 and AtCg00690 and AtCg00700) or (ATTanz_1_CG10300 and ATTanz_1_CG10500 and ATTanz_1_CG11150 and ATTanz_1_CG11360 and ATTanz_1_1G15490 and ATTanz_1_1G42390 and ATTanz_1_1G59910 and ATTanz_1_1G70640 and ATTanz_1_2G14190 and ATTanz_1_2G29960 and ATTanz_1_3G30260 and ATTanz_1_3G46540 and ATTanz_1_4G14150 and AtCg00070 and AtCg00080 and AtCg00220 and AtCg00270 and AtCg00300 and AtCg00550 and AtCg00560 and AtCg00570 and AtCg00580 and AtCg00690 and AtCg00700) or (ATTanz_1_CG10110 and ATTanz_1_CG10590 and ATTanz_1_CG11260 and ATTanz_1_CG11350 and ATTanz_1_1G15490 and ATTanz_1_1G42390 and ATTanz_1_1G59910 and ATTanz_1_1G70640 and ATTanz_1_2G14190 and ATTanz_1_2G29960 and ATTanz_1_3G30260 and ATTanz_1_3G46540 and ATTanz_1_4G14150 and AtCg00070 and AtCg00080 and AtCg00220 and AtCg00270 and AtCg00300 and AtCg00550 and AtCg00560 and AtCg00570 and AtCg00580 and AtCg00690 and AtCg00700) or (ATTanz_1_CG10110 and ATTanz_1_CG10590 and ATTanz_1_CG11250 and ATTanz_1_CG11360 and ATTanz_1_1G15490 and ATTanz_1_1G42390 and ATTanz_1_1G59910 and ATTanz_1_1G70640 and ATTanz_1_2G14190 and ATTanz_1_2G29960 and ATTanz_1_3G30260 and ATTanz_1_3G46540 and ATTanz_1_4G14150 and AtCg00070 and AtCg00080 and AtCg00220 and AtCg00270 and AtCg00300 and AtCg00550 and AtCg00560 and AtCg00570 and AtCg00580 and AtCg00690 and AtCg00700) or (ATTanz_1_CG10110 and ATTanz_1_CG10590 and ATTanz_1_CG11160 and ATTanz_1_CG11450 and ATTanz_1_1G15490 and ATTanz_1_1G42390 and ATTanz_1_1G59910 and ATTanz_1_1G70640 and ATTanz_1_2G14190 and ATTanz_1_2G29960 and ATTanz_1_3G30260 and ATTanz_1_3G46540 and ATTanz_1_4G14150 and AtCg00070 and AtCg00080 and AtCg00220 and AtCg00270 and AtCg00300 and AtCg00550 and AtCg00560 and AtCg00570 and AtCg00580 and AtCg00690 and AtCg00700) or (ATTanz_1_CG10110 and ATTanz_1_CG10590 and ATTanz_1_CG11150 and ATTanz_1_CG11460 and ATTanz_1_1G15490 and ATTanz_1_1G42390 and ATTanz_1_1G59910 and ATTanz_1_1G70640 and ATTanz_1_2G14190 and ATTanz_1_2G29960 and ATTanz_1_3G30260 and ATTanz_1_3G46540 and ATTanz_1_4G14150 and AtCg00070 and AtCg00080 and AtCg00220 and AtCg00270 and AtCg00300 and AtCg00550 and AtCg00560 and AtCg00570 and AtCg00580 and AtCg00690 and AtCg00700) or (ATTanz_1_CG10360 and ATTanz_1_CG10430 and ATTanz_1_CG11250 and ATTanz_1_CG11260 and ATTanz_1_1G15490 and ATTanz_1_1G42390 and ATTanz_1_1G59910 and ATTanz_1_1G70640 and ATTanz_1_2G14190 and ATTanz_1_2G29960 and ATTanz_1_3G30260 and ATTanz_1_3G46540 and ATTanz_1_4G14150 and AtCg00070 and AtCg00080 and AtCg00220 and AtCg00270 and AtCg00300 and AtCg00550 and AtCg00560 and AtCg00570 and AtCg00580 and AtCg00690 and AtCg00700) or (ATTanz_1_CG10360 and ATTanz_1_CG10430 and ATTanz_1_CG11160 and ATTanz_1_CG11350 and ATTanz_1_1G15490 and ATTanz_1_1G42390 and ATTanz_1_1G59910 and ATTanz_1_1G70640 and ATTanz_1_2G14190 and ATTanz_1_2G29960 and ATTanz_1_3G30260 and ATTanz_1_3G46540 and ATTanz_1_4G14150 and AtCg00070 and AtCg00080 and AtCg00220 and AtCg00270 and AtCg00300 and AtCg00550 and AtCg00560 and AtCg00570 and AtCg00580 and AtCg00690 and AtCg00700) or (ATTanz_1_CG10360 and ATTanz_1_CG10430 and ATTanz_1_CG11150 and ATTanz_1_CG11360 and ATTanz_1_1G15490 and ATTanz_1_1G42390 and ATTanz_1_1G59910 and ATTanz_1_1G70640 and ATTanz_1_2G14190 and ATTanz_1_2G29960 and ATTanz_1_3G30260 and ATTanz_1_3G46540 and ATTanz_1_4G14150 and AtCg00070 and AtCg00080 and AtCg00220 and AtCg00270 and AtCg00300 and AtCg00550 and AtCg00560 and AtCg00570 and AtCg00580 and AtCg00690 and AtCg00700) or (ATTanz_1_CG10300 and ATTanz_1_CG10590 and ATTanz_1_CG11160 and ATTanz_1_CG11250 and ATTanz_1_1G15490 and ATTanz_1_1G42390 and ATTanz_1_1G59910 and ATTanz_1_1G70640 and ATTanz_1_2G14190 and ATTanz_1_2G29960 and ATTanz_1_3G30260 and ATTanz_1_3G46540 and ATTanz_1_4G14150 and AtCg00070 and AtCg00080 and AtCg00220 and AtCg00270 and AtCg00300 and AtCg00550 and AtCg00560 and AtCg00570 and AtCg00580 and AtCg00690 and AtCg00700) or (ATTanz_1_CG10300 and ATTanz_1_CG10590 and ATTanz_1_CG11150 and ATTanz_1_CG11260 and ATTanz_1_1G15490 and ATTanz_1_1G42390 and ATTanz_1_1G59910 and ATTanz_1_1G70640 and ATTanz_1_2G14190 and ATTanz_1_2G29960 and ATTanz_1_3G30260 and ATTanz_1_3G46540 and ATTanz_1_4G14150 and AtCg00070 and AtCg00080 and AtCg00220 and AtCg00270 and AtCg00300 and AtCg00550 and AtCg00560 and AtCg00570 and AtCg00580 and AtCg00690 and AtCg00700) or (ATTanz_1_CG10300 and ATTanz_1_CG10500 and ATTanz_1_CG10930 and ATTanz_1_CG11570 and ATTanz_1_1G15490 and ATTanz_1_1G42390 and ATTanz_1_1G59910 and ATTanz_1_1G70640 and ATTanz_1_2G14190 and ATTanz_1_2G29960 and ATTanz_1_3G30260 and ATTanz_1_3G46540 and ATTanz_1_4G14150 and AtCg00070 and AtCg00080 and AtCg00220 and AtCg00270 and AtCg00300 and AtCg00550 and AtCg00560 and AtCg00570 and AtCg00580 and AtCg00690 and AtCg00700) or (ATTanz_1_CG10190 and ATTanz_1_CG10500 and ATTanz_1_CG11260 and ATTanz_1_CG11350 and ATTanz_1_1G15490 and ATTanz_1_1G42390 and ATTanz_1_1G59910 and ATTanz_1_1G70640 and ATTanz_1_2G14190 and ATTanz_1_2G29960 and ATTanz_1_3G30260 and ATTanz_1_3G46540 and ATTanz_1_4G14150 and AtCg00070 and AtCg00080 and AtCg00220 and AtCg00270 and AtCg00300 and AtCg00550 and AtCg00560 and AtCg00570 and AtCg00580 and AtCg00690 and AtCg00700) or (ATTanz_1_CG10190 and ATTanz_1_CG10500 and ATTanz_1_CG11250 and ATTanz_1_CG11360 and ATTanz_1_1G15490 and ATTanz_1_1G42390 and ATTanz_1_1G59910 and ATTanz_1_1G70640 and ATTanz_1_2G14190 and ATTanz_1_2G29960 and ATTanz_1_3G30260 and ATTanz_1_3G46540 and ATTanz_1_4G14150 and AtCg00070 and AtCg00080 and AtCg00220 and AtCg00270 and AtCg00300 and AtCg00550 and AtCg00560 and AtCg00570 and AtCg00580 and AtCg00690 and AtCg00700) or (ATTanz_1_CG10190 and ATTanz_1_CG10500 and ATTanz_1_CG11160 and ATTanz_1_CG11450 and ATTanz_1_1G15490 and ATTanz_1_1G42390 and ATTanz_1_1G59910 and ATTanz_1_1G70640 and ATTanz_1_2G14190 and ATTanz_1_2G29960 and ATTanz_1_3G30260 and ATTanz_1_3G46540 and ATTanz_1_4G14150 and AtCg00070 and AtCg00080 and AtCg00220 and AtCg00270 and AtCg00300 and AtCg00550 and AtCg00560 and AtCg00570 and AtCg00580 and AtCg00690 and AtCg00700) or (ATTanz_1_CG10190 and ATTanz_1_CG10500 and ATTanz_1_CG11150 and ATTanz_1_CG11460 and ATTanz_1_1G15490 and ATTanz_1_1G42390 and ATTanz_1_1G59910 and ATTanz_1_1G70640 and ATTanz_1_2G14190 and ATTanz_1_2G29960 and ATTanz_1_3G30260 and ATTanz_1_3G46540 and ATTanz_1_4G14150 and AtCg00070 and AtCg00080 and AtCg00220 and AtCg00270 and AtCg00300 and AtCg00550 and AtCg00560 and AtCg00570 and AtCg00580 and AtCg00690 and AtCg00700) or (ATTanz_1_CG10110 and ATTanz_1_CG10590 and ATTanz_1_CG11030 and ATTanz_1_CG11570 and ATTanz_1_1G15490 and ATTanz_1_1G42390 and ATTanz_1_1G59910 and ATTanz_1_1G70640 and ATTanz_1_2G14190 and ATTanz_1_2G29960 and ATTanz_1_3G30260 and ATTanz_1_3G46540 and ATTanz_1_4G14150 and AtCg00070 and AtCg00080 and AtCg00220 and AtCg00270 and AtCg00300 and AtCg00550 and AtCg00560 and AtCg00570 and AtCg00580 and AtCg00690 and AtCg00700) or (ATTanz_1_CG10040 and ATTanz_1_CG10540 and ATTanz_1_CG11150 and ATTanz_1_CG11570 and ATTanz_1_1G15490 and ATTanz_1_1G42390 and ATTanz_1_1G59910 and ATTanz_1_1G70640 and ATTanz_1_2G14190 and ATTanz_1_2G29960 and ATTanz_1_3G30260 and ATTanz_1_3G46540 and ATTanz_1_4G14150 and AtCg00070 and AtCg00080 and AtCg00220 and AtCg00270 and AtCg00300 and AtCg00550 and AtCg00560 and AtCg00570 and AtCg00580 and AtCg00690 and AtCg00700) or (ATTanz_1_CG10360 and ATTanz_1_CG10540 and ATTanz_1_CG11040 and ATTanz_1_CG11350 and ATTanz_1_1G15490 and ATTanz_1_1G42390 and ATTanz_1_1G59910 and ATTanz_1_1G70640 and ATTanz_1_2G14190 and ATTanz_1_2G29960 and ATTanz_1_3G30260 and ATTanz_1_3G46540 and ATTanz_1_4G14150 and AtCg00070 and AtCg00080 and AtCg00220 and AtCg00270 and AtCg00300 and AtCg00550 and AtCg00560 and AtCg00570 and AtCg00580 and AtCg00690 and AtCg00700) or (ATTanz_1_CG10360 and ATTanz_1_CG10540 and ATTanz_1_CG11030 and ATTanz_1_CG11360 and ATTanz_1_1G15490 and ATTanz_1_1G42390 and ATTanz_1_1G59910 and ATTanz_1_1G70640 and ATTanz_1_2G14190 and ATTanz_1_2G29960 and ATTanz_1_3G30260 and ATTanz_1_3G46540 and ATTanz_1_4G14150 and AtCg00070 and AtCg00080 and AtCg00220 and AtCg00270 and AtCg00300 and AtCg00550 and AtCg00560 and AtCg00570 and AtCg00580 and AtCg00690 and AtCg00700) or (ATTanz_1_CG10360 and ATTanz_1_CG10540 and ATTanz_1_CG10940 and ATTanz_1_CG11450 and ATTanz_1_1G15490 and ATTanz_1_1G42390 and ATTanz_1_1G59910 and ATTanz_1_1G70640 and ATTanz_1_2G14190 and ATTanz_1_2G29960 and ATTanz_1_3G30260 and ATTanz_1_3G46540 and ATTanz_1_4G14150 and AtCg00070 and AtCg00080 and AtCg00220 and AtCg00270 and AtCg00300 and AtCg00550 and AtCg00560 and AtCg00570 and AtCg00580 and AtCg00690 and AtCg00700) or (ATTanz_1_CG10360 and ATTanz_1_CG10540 and ATTanz_1_CG10930 and ATTanz_1_CG11460 and ATTanz_1_1G15490 and ATTanz_1_1G42390 and ATTanz_1_1G59910 and ATTanz_1_1G70640 and ATTanz_1_2G14190 and ATTanz_1_2G29960 and ATTanz_1_3G30260 and ATTanz_1_3G46540 and ATTanz_1_4G14150 and AtCg00070 and AtCg00080 and AtCg00220 and AtCg00270 and AtCg00300 and AtCg00550 and AtCg00560 and AtCg00570 and AtCg00580 and AtCg00690 and AtCg00700) or (ATTanz_1_CG10360 and ATTanz_1_CG10430 and ATTanz_1_CG10930 and ATTanz_1_CG11570 and ATTanz_1_1G15490 and ATTanz_1_1G42390 and ATTanz_1_1G59910 and ATTanz_1_1G70640 and ATTanz_1_2G14190 and ATTanz_1_2G29960 and ATTanz_1_3G30260 and ATTanz_1_3G46540 and ATTanz_1_4G14150 and AtCg00070 and AtCg00080 and AtCg00220 and AtCg00270 and AtCg00300 and AtCg00550 and AtCg00560 and AtCg00570 and AtCg00580 and AtCg00690 and AtCg00700) or (ATTanz_1_CG10300 and ATTanz_1_CG10500 and ATTanz_1_CG11040 and ATTanz_1_CG11450 and ATTanz_1_1G15490 and ATTanz_1_1G42390 and ATTanz_1_1G59910 and ATTanz_1_1G70640 and ATTanz_1_2G14190 and ATTanz_1_2G29960 and ATTanz_1_3G30260 and ATTanz_1_3G46540 and ATTanz_1_4G14150 and AtCg00070 and AtCg00080 and AtCg00220 and AtCg00270 and AtCg00300 and AtCg00550 and AtCg00560 and AtCg00570 and AtCg00580 and AtCg00690 and AtCg00700) or (ATTanz_1_CG10300 and ATTanz_1_CG10500 and ATTanz_1_CG11030 and ATTanz_1_CG11460 and ATTanz_1_1G15490 and ATTanz_1_1G42390 and ATTanz_1_1G59910 and ATTanz_1_1G70640 and ATTanz_1_2G14190 and ATTanz_1_2G29960 and ATTanz_1_3G30260 and ATTanz_1_3G46540 and ATTanz_1_4G14150 and AtCg00070 and AtCg00080 and AtCg00220 and AtCg00270 and AtCg00300 and AtCg00550 and AtCg00560 and AtCg00570 and AtCg00580 and AtCg00690 and AtCg00700) or (ATTanz_1_CG10190 and ATTanz_1_CG10590 and ATTanz_1_CG11250 and ATTanz_1_CG11260 and ATTanz_1_1G15490 and ATTanz_1_1G42390 and ATTanz_1_1G59910 and ATTanz_1_1G70640 and ATTanz_1_2G14190 and ATTanz_1_2G29960 and ATTanz_1_3G30260 and ATTanz_1_3G46540 and ATTanz_1_4G14150 and AtCg00070 and AtCg00080 and AtCg00220 and AtCg00270 and AtCg00300 and AtCg00550 and AtCg00560 and AtCg00570 and AtCg00580 and AtCg00690 and AtCg00700) or (ATTanz_1_CG10190 and ATTanz_1_CG10590 and ATTanz_1_CG11160 and ATTanz_1_CG11350 and ATTanz_1_1G15490 and ATTanz_1_1G42390 and ATTanz_1_1G59910 and ATTanz_1_1G70640 and ATTanz_1_2G14190 and ATTanz_1_2G29960 and ATTanz_1_3G30260 and ATTanz_1_3G46540 and ATTanz_1_4G14150 and AtCg00070 and AtCg00080 and AtCg00220 and AtCg00270 and AtCg00300 and AtCg00550 and AtCg00560 and AtCg00570 and AtCg00580 and AtCg00690 and AtCg00700) or (ATTanz_1_CG10190 and ATTanz_1_CG10590 and ATTanz_1_CG11150 and ATTanz_1_CG11360 and ATTanz_1_1G15490 and ATTanz_1_1G42390 and ATTanz_1_1G59910 and ATTanz_1_1G70640 and ATTanz_1_2G14190 and ATTanz_1_2G29960 and ATTanz_1_3G30260 and ATTanz_1_3G46540 and ATTanz_1_4G14150 and AtCg00070 and AtCg00080 and AtCg00220 and AtCg00270 and AtCg00300 and AtCg00550 and AtCg00560 and AtCg00570 and AtCg00580 and AtCg00690 and AtCg00700) or (ATTanz_1_CG10190 and ATTanz_1_CG10500 and ATTanz_1_CG11030 and ATTanz_1_CG11570 and ATTanz_1_1G15490 and ATTanz_1_1G42390 and ATTanz_1_1G59910 and ATTanz_1_1G70640 and ATTanz_1_2G14190 and ATTanz_1_2G29960 and ATTanz_1_3G30260 and ATTanz_1_3G46540 and ATTanz_1_4G14150 and AtCg00070 and AtCg00080 and AtCg00220 and AtCg00270 and AtCg00300 and AtCg00550 and AtCg00560 and AtCg00570 and AtCg00580 and AtCg00690 and AtCg00700) or (ATTanz_1_CG10040 and ATTanz_1_CG10540 and ATTanz_1_CG11350 and ATTanz_1_CG11360 and ATTanz_1_1G15490 and ATTanz_1_1G42390 and ATTanz_1_1G59910 and ATTanz_1_1G70640 and ATTanz_1_2G14190 and ATTanz_1_2G29960 and ATTanz_1_3G30260 and ATTanz_1_3G46540 and ATTanz_1_4G14150 and AtCg00070 and AtCg00080 and AtCg00220 and AtCg00270 and AtCg00300 and AtCg00550 and AtCg00560 and AtCg00570 and AtCg00580 and AtCg00690 and AtCg00700) or (ATTanz_1_CG10040 and ATTanz_1_CG10540 and ATTanz_1_CG11260 and ATTanz_1_CG11450 and ATTanz_1_1G15490 and ATTanz_1_1G42390 and ATTanz_1_1G59910 and ATTanz_1_1G70640 and ATTanz_1_2G14190 and ATTanz_1_2G29960 and ATTanz_1_3G30260 and ATTanz_1_3G46540 and ATTanz_1_4G14150 and AtCg00070 and AtCg00080 and AtCg00220 and AtCg00270 and AtCg00300 and AtCg00550 and AtCg00560 and AtCg00570 and AtCg00580 and AtCg00690 and AtCg00700) or (ATTanz_1_CG10040 and ATTanz_1_CG10540 and ATTanz_1_CG11250 and ATTanz_1_CG11460 and ATTanz_1_1G15490 and ATTanz_1_1G42390 and ATTanz_1_1G59910 and ATTanz_1_1G70640 and ATTanz_1_2G14190 and ATTanz_1_2G29960 and ATTanz_1_3G30260 and ATTanz_1_3G46540 and ATTanz_1_4G14150 and AtCg00070 and AtCg00080 and AtCg00220 and AtCg00270 and AtCg00300 and AtCg00550 and AtCg00560 and AtCg00570 and AtCg00580 and AtCg00690 and AtCg00700) or (ATTanz_1_CG10040 and ATTanz_1_CG10430 and ATTanz_1_CG11250 and ATTanz_1_CG11570 and ATTanz_1_1G15490 and ATTanz_1_1G42390 and ATTanz_1_1G59910 and ATTanz_1_1G70640 and ATTanz_1_2G14190 and ATTanz_1_2G29960 and ATTanz_1_3G30260 and ATTanz_1_3G46540 and ATTanz_1_4G14150 and AtCg00070 and AtCg00080 and AtCg00220 and AtCg00270 and AtCg00300 and AtCg00550 and AtCg00560 and AtCg00570 and AtCg00580 and AtCg00690 and AtCg00700) or (ATTanz_1_CG10360 and ATTanz_1_CG10430 and ATTanz_1_CG11040 and ATTanz_1_CG11450 and ATTanz_1_1G15490 and ATTanz_1_1G42390 and ATTanz_1_1G59910 and ATTanz_1_1G70640 and ATTanz_1_2G14190 and ATTanz_1_2G29960 and ATTanz_1_3G30260 and ATTanz_1_3G46540 and ATTanz_1_4G14150 and AtCg00070 and AtCg00080 and AtCg00220 and AtCg00270 and AtCg00300 and AtCg00550 and AtCg00560 and AtCg00570 and AtCg00580 and AtCg00690 and AtCg00700) or (ATTanz_1_CG10360 and ATTanz_1_CG10430 and ATTanz_1_CG11030 and ATTanz_1_CG11460 and ATTanz_1_1G15490 and ATTanz_1_1G42390 and ATTanz_1_1G59910 and ATTanz_1_1G70640 and ATTanz_1_2G14190 and ATTanz_1_2G29960 and ATTanz_1_3G30260 and ATTanz_1_3G46540 and ATTanz_1_4G14150 and AtCg00070 and AtCg00080 and AtCg00220 and AtCg00270 and AtCg00300 and AtCg00550 and AtCg00560 and AtCg00570 and AtCg00580 and AtCg00690 and AtCg00700) or (ATTanz_1_CG10300 and ATTanz_1_CG10590 and ATTanz_1_CG11040 and ATTanz_1_CG11350 and ATTanz_1_1G15490 and ATTanz_1_1G42390 and ATTanz_1_1G59910 and ATTanz_1_1G70640 and ATTanz_1_2G14190 and ATTanz_1_2G29960 and ATTanz_1_3G30260 and ATTanz_1_3G46540 and ATTanz_1_4G14150 and AtCg00070 and AtCg00080 and AtCg00220 and AtCg00270 and AtCg00300 and AtCg00550 and AtCg00560 and AtCg00570 and AtCg00580 and AtCg00690 and AtCg00700) or (ATTanz_1_CG10300 and ATTanz_1_CG10590 and ATTanz_1_CG11030 and ATTanz_1_CG11360 and ATTanz_1_1G15490 and ATTanz_1_1G42390 and ATTanz_1_1G59910 and ATTanz_1_1G70640 and ATTanz_1_2G14190 and ATTanz_1_2G29960 and ATTanz_1_3G30260 and ATTanz_1_3G46540 and ATTanz_1_4G14150 and AtCg00070 and AtCg00080 and AtCg00220 and AtCg00270 and AtCg00300 and AtCg00550 and AtCg00560 and AtCg00570 and AtCg00580 and AtCg00690 and AtCg00700) or (ATTanz_1_CG10300 and ATTanz_1_CG10590 and ATTanz_1_CG10940 and ATTanz_1_CG11450 and ATTanz_1_1G15490 and ATTanz_1_1G42390 and ATTanz_1_1G59910 and ATTanz_1_1G70640 and ATTanz_1_2G14190 and ATTanz_1_2G29960 and ATTanz_1_3G30260 and ATTanz_1_3G46540 and ATTanz_1_4G14150 and AtCg00070 and AtCg00080 and AtCg00220 and AtCg00270 and AtCg00300 and AtCg00550 and AtCg00560 and AtCg00570 and AtCg00580 and AtCg00690 and AtCg00700) or (ATTanz_1_CG10300 and ATTanz_1_CG10590 and ATTanz_1_CG10930 and ATTanz_1_CG11460 and ATTanz_1_1G15490 and ATTanz_1_1G42390 and ATTanz_1_1G59910 and ATTanz_1_1G70640 and ATTanz_1_2G14190 and ATTanz_1_2G29960 and ATTanz_1_3G30260 and ATTanz_1_3G46540 and ATTanz_1_4G14150 and AtCg00070 and AtCg00080 and AtCg00220 and AtCg00270 and AtCg00300 and AtCg00550 and AtCg00560 and AtCg00570 and AtCg00580 and AtCg00690 and AtCg00700) or (ATTanz_1_CG10190 and ATTanz_1_CG10590 and ATTanz_1_CG10930 and ATTanz_1_CG11570 and ATTanz_1_1G15490 and ATTanz_1_1G42390 and ATTanz_1_1G59910 and ATTanz_1_1G70640 and ATTanz_1_2G14190 and ATTanz_1_2G29960 and ATTanz_1_3G30260 and ATTanz_1_3G46540 and ATTanz_1_4G14150 and AtCg00070 and AtCg00080 and AtCg00220 and AtCg00270 and AtCg00300 and AtCg00550 and AtCg00560 and AtCg00570 and AtCg00580 and AtCg00690 and AtCg00700) or (ATTanz_1_CG10040 and ATTanz_1_CG10430 and ATTanz_1_CG11360 and ATTanz_1_CG11450 and ATTanz_1_1G15490 and ATTanz_1_1G42390 and ATTanz_1_1G59910 and ATTanz_1_1G70640 and ATTanz_1_2G14190 and ATTanz_1_2G29960 and ATTanz_1_3G30260 and ATTanz_1_3G46540 and ATTanz_1_4G14150 and AtCg00070 and AtCg00080 and AtCg00220 and AtCg00270 and AtCg00300 and AtCg00550 and AtCg00560 and AtCg00570 and AtCg00580 and AtCg00690 and AtCg00700) or (ATTanz_1_CG10040 and ATTanz_1_CG10430 and ATTanz_1_CG11350 and ATTanz_1_CG11460 and ATTanz_1_1G15490 and ATTanz_1_1G42390 and ATTanz_1_1G59910 and ATTanz_1_1G70640 and ATTanz_1_2G14190 and ATTanz_1_2G29960 and ATTanz_1_3G30260 and ATTanz_1_3G46540 and ATTanz_1_4G14150 and AtCg00070 and AtCg00080 and AtCg00220 and AtCg00270 and AtCg00300 and AtCg00550 and AtCg00560 and AtCg00570 and AtCg00580 and AtCg00690 and AtCg00700) or (ATTanz_1_CG10360 and ATTanz_1_CG10500 and ATTanz_1_CG11160 and ATTanz_1_CG11250 and ATTanz_1_1G15490 and ATTanz_1_1G42390 and ATTanz_1_1G59910 and ATTanz_1_1G70640 and ATTanz_1_2G14190 and ATTanz_1_2G29960 and ATTanz_1_3G30260 and ATTanz_1_3G46540 and ATTanz_1_4G14150 and AtCg00070 and AtCg00080 and AtCg00220 and AtCg00270 and AtCg00300 and AtCg00550 and AtCg00560 and AtCg00570 and AtCg00580 and AtCg00690 and AtCg00700) or (ATTanz_1_CG10360 and ATTanz_1_CG10500 and ATTanz_1_CG11150 and ATTanz_1_CG11260 and ATTanz_1_1G15490 and ATTanz_1_1G42390 and ATTanz_1_1G59910 and ATTanz_1_1G70640 and ATTanz_1_2G14190 and ATTanz_1_2G29960 and ATTanz_1_3G30260 and ATTanz_1_3G46540 and ATTanz_1_4G14150 and AtCg00070 and AtCg00080 and AtCg00220 and AtCg00270 and AtCg00300 and AtCg00550 and AtCg00560 and AtCg00570 and AtCg00580 and AtCg00690 and AtCg00700) or (ATTanz_1_CG10190 and ATTanz_1_CG10590 and ATTanz_1_CG11040 and ATTanz_1_CG11450 and ATTanz_1_1G15490 and ATTanz_1_1G42390 and ATTanz_1_1G59910 and ATTanz_1_1G70640 and ATTanz_1_2G14190 and ATTanz_1_2G29960 and ATTanz_1_3G30260 and ATTanz_1_3G46540 and ATTanz_1_4G14150 and AtCg00070 and AtCg00080 and AtCg00220 and AtCg00270 and AtCg00300 and AtCg00550 and AtCg00560 and AtCg00570 and AtCg00580 and AtCg00690 and AtCg00700) or (ATTanz_1_CG10190 and ATTanz_1_CG10590 and ATTanz_1_CG11030 and ATTanz_1_CG11460 and ATTanz_1_1G15490 and ATTanz_1_1G42390 and ATTanz_1_1G59910 and ATTanz_1_1G70640 and ATTanz_1_2G14190 and ATTanz_1_2G29960 and ATTanz_1_3G30260 and ATTanz_1_3G46540 and ATTanz_1_4G14150 and AtCg00070 and AtCg00080 and AtCg00220 and AtCg00270 and AtCg00300 and AtCg00550 and AtCg00560 and AtCg00570 and AtCg00580 and AtCg00690 and AtCg00700) or (ATTanz_1_CG10360 and ATTanz_1_CG10590 and ATTanz_1_CG11150 and ATTanz_1_CG11160 and ATTanz_1_1G15490 and ATTanz_1_1G42390 and ATTanz_1_1G59910 and ATTanz_1_1G70640 and ATTanz_1_2G14190 and ATTanz_1_2G29960 and ATTanz_1_3G30260 and ATTanz_1_3G46540 and ATTanz_1_4G14150 and AtCg00070 and AtCg00080 and AtCg00220 and AtCg00270 and AtCg00300 and AtCg00550 and AtCg00560 and AtCg00570 and AtCg00580 and AtCg00690 and AtCg00700) or (ATTanz_1_CG10110 and ATTanz_1_CG10540 and ATTanz_1_CG11260 and ATTanz_1_CG11350 and ATTanz_1_1G15490 and ATTanz_1_1G42390 and ATTanz_1_1G59910 and ATTanz_1_1G70640 and ATTanz_1_2G14190 and ATTanz_1_2G29960 and ATTanz_1_3G30260 and ATTanz_1_3G46540 and ATTanz_1_4G14150 and AtCg00070 and AtCg00080 and AtCg00220 and AtCg00270 and AtCg00300 and AtCg00550 and AtCg00560 and AtCg00570 and AtCg00580 and AtCg00690 and AtCg00700) or (ATTanz_1_CG10110 and ATTanz_1_CG10540 and ATTanz_1_CG11250 and ATTanz_1_CG11360 and ATTanz_1_1G15490 and ATTanz_1_1G42390 and ATTanz_1_1G59910 and ATTanz_1_1G70640 and ATTanz_1_2G14190 and ATTanz_1_2G29960 and ATTanz_1_3G30260 and ATTanz_1_3G46540 and ATTanz_1_4G14150 and AtCg00070 and AtCg00080 and AtCg00220 and AtCg00270 and AtCg00300 and AtCg00550 and AtCg00560 and AtCg00570 and AtCg00580 and AtCg00690 and AtCg00700) or (ATTanz_1_CG10110 and ATTanz_1_CG10540 and ATTanz_1_CG11160 and ATTanz_1_CG11450 and ATTanz_1_1G15490 and ATTanz_1_1G42390 and ATTanz_1_1G59910 and ATTanz_1_1G70640 and ATTanz_1_2G14190 and ATTanz_1_2G29960 and ATTanz_1_3G30260 and ATTanz_1_3G46540 and ATTanz_1_4G14150 and AtCg00070 and AtCg00080 and AtCg00220 and AtCg00270 and AtCg00300 and AtCg00550 and AtCg00560 and AtCg00570 and AtCg00580 and AtCg00690 and AtCg00700) or (ATTanz_1_CG10110 and ATTanz_1_CG10540 and ATTanz_1_CG11150 and ATTanz_1_CG11460 and ATTanz_1_1G15490 and ATTanz_1_1G42390 and ATTanz_1_1G59910 and ATTanz_1_1G70640 and ATTanz_1_2G14190 and ATTanz_1_2G29960 and ATTanz_1_3G30260 and ATTanz_1_3G46540 and ATTanz_1_4G14150 and AtCg00070 and AtCg00080 and AtCg00220 and AtCg00270 and AtCg00300 and AtCg00550 and AtCg00560 and AtCg00570 and AtCg00580 and AtCg00690 and AtCg00700) or (ATTanz_1_CG10110 and ATTanz_1_CG10430 and ATTanz_1_CG11150 and ATTanz_1_CG11570 and ATTanz_1_1G15490 and ATTanz_1_1G42390 and ATTanz_1_1G59910 and ATTanz_1_1G70640 and ATTanz_1_2G14190 and ATTanz_1_2G29960 and ATTanz_1_3G30260 and ATTanz_1_3G46540 and ATTanz_1_4G14150 and AtCg00070 and AtCg00080 and AtCg00220 and AtCg00270 and AtCg00300 and AtCg00550 and AtCg00560 and AtCg00570 and AtCg00580 and AtCg00690 and AtCg00700) or (ATTanz_1_CG10040 and ATTanz_1_CG10500 and ATTanz_1_CG11150 and ATTanz_1_CG11570 and ATTanz_1_1G15490 and ATTanz_1_1G42390 and ATTanz_1_1G59910 and ATTanz_1_1G70640 and ATTanz_1_2G14190 and ATTanz_1_2G29960 and ATTanz_1_3G30260 and ATTanz_1_3G46540 and ATTanz_1_4G14150 and AtCg00070 and AtCg00080 and AtCg00220 and AtCg00270 and AtCg00300 and AtCg00550 and AtCg00560 and AtCg00570 and AtCg00580 and AtCg00690 and AtCg00700) or (ATTanz_1_CG10360 and ATTanz_1_CG10590 and ATTanz_1_CG10730 and ATTanz_1_CG11570 and ATTanz_1_1G15490 and ATTanz_1_1G42390 and ATTanz_1_1G59910 and ATTanz_1_1G70640 and ATTanz_1_2G14190 and ATTanz_1_2G29960 and ATTanz_1_3G30260 and ATTanz_1_3G46540 and ATTanz_1_4G14150 and AtCg00070 and AtCg00080 and AtCg00220 and AtCg00270 and AtCg00300 and AtCg00550 and AtCg00560 and AtCg00570 and AtCg00580 and AtCg00690 and AtCg00700) or (ATTanz_1_CG10360 and ATTanz_1_CG10500 and ATTanz_1_CG11040 and ATTanz_1_CG11350 and ATTanz_1_1G15490 and ATTanz_1_1G42390 and ATTanz_1_1G59910 and ATTanz_1_1G70640 and ATTanz_1_2G14190 and ATTanz_1_2G29960 and ATTanz_1_3G30260 and ATTanz_1_3G46540 and ATTanz_1_4G14150 and AtCg00070 and AtCg00080 and AtCg00220 and AtCg00270 and AtCg00300 and AtCg00550 and AtCg00560 and AtCg00570 and AtCg00580 and AtCg00690 and AtCg00700) or (ATTanz_1_CG10360 and ATTanz_1_CG10500 and ATTanz_1_CG11030 and ATTanz_1_CG11360 and ATTanz_1_1G15490 and ATTanz_1_1G42390 and ATTanz_1_1G59910 and ATTanz_1_1G70640 and ATTanz_1_2G14190 and ATTanz_1_2G29960 and ATTanz_1_3G30260 and ATTanz_1_3G46540 and ATTanz_1_4G14150 and AtCg00070 and AtCg00080 and AtCg00220 and AtCg00270 and AtCg00300 and AtCg00550 and AtCg00560 and AtCg00570 and AtCg00580 and AtCg00690 and AtCg00700) or (ATTanz_1_CG10360 and ATTanz_1_CG10500 and ATTanz_1_CG10940 and ATTanz_1_CG11450 and ATTanz_1_1G15490 and ATTanz_1_1G42390 and ATTanz_1_1G59910 and ATTanz_1_1G70640 and ATTanz_1_2G14190 and ATTanz_1_2G29960 and ATTanz_1_3G30260 and ATTanz_1_3G46540 and ATTanz_1_4G14150 and AtCg00070 and AtCg00080 and AtCg00220 and AtCg00270 and AtCg00300 and AtCg00550 and AtCg00560 and AtCg00570 and AtCg00580 and AtCg00690 and AtCg00700) or (ATTanz_1_CG10360 and ATTanz_1_CG10500 and ATTanz_1_CG10930 and ATTanz_1_CG11460 and ATTanz_1_1G15490 and ATTanz_1_1G42390 and ATTanz_1_1G59910 and ATTanz_1_1G70640 and ATTanz_1_2G14190 and ATTanz_1_2G29960 and ATTanz_1_3G30260 and ATTanz_1_3G46540 and ATTanz_1_4G14150 and AtCg00070 and AtCg00080 and AtCg00220 and AtCg00270 and AtCg00300 and AtCg00550 and AtCg00560 and AtCg00570 and AtCg00580 and AtCg00690 and AtCg00700) or (ATTanz_1_CG10300 and ATTanz_1_CG10540 and ATTanz_1_CG11160 and ATTanz_1_CG11250 and ATTanz_1_1G15490 and ATTanz_1_1G42390 and ATTanz_1_1G59910 and ATTanz_1_1G70640 and ATTanz_1_2G14190 and ATTanz_1_2G29960 and ATTanz_1_3G30260 and ATTanz_1_3G46540 and ATTanz_1_4G14150 and AtCg00070 and AtCg00080 and AtCg00220 and AtCg00270 and AtCg00300 and AtCg00550 and AtCg00560 and AtCg00570 and AtCg00580 and AtCg00690 and AtCg00700) or (ATTanz_1_CG10300 and ATTanz_1_CG10540 and ATTanz_1_CG11150 and ATTanz_1_CG11260 and ATTanz_1_1G15490 and ATTanz_1_1G42390 and ATTanz_1_1G59910 and ATTanz_1_1G70640 and ATTanz_1_2G14190 and ATTanz_1_2G29960 and ATTanz_1_3G30260 and ATTanz_1_3G46540 and ATTanz_1_4G14150 and AtCg00070 and AtCg00080 and AtCg00220 and AtCg00270 and AtCg00300 and AtCg00550 and AtCg00560 and AtCg00570 and AtCg00580 and AtCg00690 and AtCg00700) or (ATTanz_1_CG10110 and ATTanz_1_CG10540 and ATTanz_1_CG11030 and ATTanz_1_CG11570 and ATTanz_1_1G15490 and ATTanz_1_1G42390 and ATTanz_1_1G59910 and ATTanz_1_1G70640 and ATTanz_1_2G14190 and ATTanz_1_2G29960 and ATTanz_1_3G30260 and ATTanz_1_3G46540 and ATTanz_1_4G14150 and AtCg00070 and AtCg00080 and AtCg00220 and AtCg00270 and AtCg00300 and AtCg00550 and AtCg00560 and AtCg00570 and AtCg00580 and AtCg00690 and AtCg00700) or (ATTanz_1_CG10110 and ATTanz_1_CG10430 and ATTanz_1_CG11350 and ATTanz_1_CG11360 and ATTanz_1_1G15490 and ATTanz_1_1G42390 and ATTanz_1_1G59910 and ATTanz_1_1G70640 and ATTanz_1_2G14190 and ATTanz_1_2G29960 and ATTanz_1_3G30260 and ATTanz_1_3G46540 and ATTanz_1_4G14150 and AtCg00070 and AtCg00080 and AtCg00220 and AtCg00270 and AtCg00300 and AtCg00550 and AtCg00560 and AtCg00570 and AtCg00580 and AtCg00690 and AtCg00700) or (ATTanz_1_CG10110 and ATTanz_1_CG10430 and ATTanz_1_CG11260 and ATTanz_1_CG11450 and ATTanz_1_1G15490 and ATTanz_1_1G42390 and ATTanz_1_1G59910 and ATTanz_1_1G70640 and ATTanz_1_2G14190 and ATTanz_1_2G29960 and ATTanz_1_3G30260 and ATTanz_1_3G46540 and ATTanz_1_4G14150 and AtCg00070 and AtCg00080 and AtCg00220 and AtCg00270 and AtCg00300 and AtCg00550 and AtCg00560 and AtCg00570 and AtCg00580 and AtCg00690 and AtCg00700) or (ATTanz_1_CG10110 and ATTanz_1_CG10430 and ATTanz_1_CG11250 and ATTanz_1_CG11460 and ATTanz_1_1G15490 and ATTanz_1_1G42390 and ATTanz_1_1G59910 and ATTanz_1_1G70640 and ATTanz_1_2G14190 and ATTanz_1_2G29960 and ATTanz_1_3G30260 and ATTanz_1_3G46540 and ATTanz_1_4G14150 and AtCg00070 and AtCg00080 and AtCg00220 and AtCg00270 and AtCg00300 and AtCg00550 and AtCg00560 and AtCg00570 and AtCg00580 and AtCg00690 and AtCg00700) or (ATTanz_1_CG10040 and ATTanz_1_CG10500 and ATTanz_1_CG11350 and ATTanz_1_CG11360 and ATTanz_1_1G15490 and ATTanz_1_1G42390 and ATTanz_1_1G59910 and ATTanz_1_1G70640 and ATTanz_1_2G14190 and ATTanz_1_2G29960 and ATTanz_1_3G30260 and ATTanz_1_3G46540 and ATTanz_1_4G14150 and AtCg00070 and AtCg00080 and AtCg00220 and AtCg00270 and AtCg00300 and AtCg00550 and AtCg00560 and AtCg00570 and AtCg00580 and AtCg00690 and AtCg00700) or (ATTanz_1_CG10040 and ATTanz_1_CG10500 and ATTanz_1_CG11260 and ATTanz_1_CG11450 and ATTanz_1_1G15490 and ATTanz_1_1G42390 and ATTanz_1_1G59910 and ATTanz_1_1G70640 and ATTanz_1_2G14190 and ATTanz_1_2G29960 and ATTanz_1_3G30260 and ATTanz_1_3G46540 and ATTanz_1_4G14150 and AtCg00070 and AtCg00080 and AtCg00220 and AtCg00270 and AtCg00300 and AtCg00550 and AtCg00560 and AtCg00570 and AtCg00580 and AtCg00690 and AtCg00700) or (ATTanz_1_CG10040 and ATTanz_1_CG10500 and ATTanz_1_CG11250 and ATTanz_1_CG11460 and ATTanz_1_1G15490 and ATTanz_1_1G42390 and ATTanz_1_1G59910 and ATTanz_1_1G70640 and ATTanz_1_2G14190 and ATTanz_1_2G29960 and ATTanz_1_3G30260 and ATTanz_1_3G46540 and ATTanz_1_4G14150 and AtCg00070 and AtCg00080 and AtCg00220 and AtCg00270 and AtCg00300 and AtCg00550 and AtCg00560 and AtCg00570 and AtCg00580 and AtCg00690 and AtCg00700) or (ATTanz_1_CG10360 and ATTanz_1_CG10590 and ATTanz_1_CG11040 and ATTanz_1_CG11250 and ATTanz_1_1G15490 and ATTanz_1_1G42390 and ATTanz_1_1G59910 and ATTanz_1_1G70640 and ATTanz_1_2G14190 and ATTanz_1_2G29960 and ATTanz_1_3G30260 and ATTanz_1_3G46540 and ATTanz_1_4G14150 and AtCg00070 and AtCg00080 and AtCg00220 and AtCg00270 and AtCg00300 and AtCg00550 and AtCg00560 and AtCg00570 and AtCg00580 and AtCg00690 and AtCg00700) or (ATTanz_1_CG10360 and ATTanz_1_CG10590 and ATTanz_1_CG11030 and ATTanz_1_CG11260 and ATTanz_1_1G15490 and ATTanz_1_1G42390 and ATTanz_1_1G59910 and ATTanz_1_1G70640 and ATTanz_1_2G14190 and ATTanz_1_2G29960 and ATTanz_1_3G30260 and ATTanz_1_3G46540 and ATTanz_1_4G14150 and AtCg00070 and AtCg00080 and AtCg00220 and AtCg00270 and AtCg00300 and AtCg00550 and AtCg00560 and AtCg00570 and AtCg00580 and AtCg00690 and AtCg00700) or (ATTanz_1_CG10360 and ATTanz_1_CG10590 and ATTanz_1_CG10940 and ATTanz_1_CG11350 and ATTanz_1_1G15490 and ATTanz_1_1G42390 and ATTanz_1_1G59910 and ATTanz_1_1G70640 and ATTanz_1_2G14190 and ATTanz_1_2G29960 and

Subsystem: Water-water cycle